sulfur assimilation in Arabidopsis thaliana
Subsystem of Arnold2014_fum2_Cntl_Loopless_Cyclic (HAHerrmann/FluxSamplingCol0Fum2), a genome-scale metabolic model of Arabidopsis thaliana. It holds 4 reactions and 11 genes.

reaction | equation | compartment | EC | gene rule | PMID
ATP sulfurylase | ATP + Sulfate → Adenosine 5-phosphosulfate + Diphosphate, Pyrophosphate | chloroplast | 2.7.7.4 | 4*(APS1 or APS2 or APS3 or APS4) | - Closed in the default model.
APS reductase | Adenosine 5-phosphosulfate + 2 Glutathione → Sulfite + Adenosine 5-phosphate + H+, proton + Glutathione disulfide | chloroplast | 1.8.4.9 | APR1 or APR2 or APR3 | - Closed in the default model.
GSSG reductase | Glutathione disulfide + NADPH + H+, proton → NADP+ + 2 Glutathione | chloroplast | 1.8.1.7 | 2*(GR) | - Closed in the default model.
SO3 reductase | Sulfite + 7 H+, proton + 3 Reduced ferredoxin → Hydrogen sulfide + 3 Oxidized ferredoxin + 3 H2O, water | chloroplast | 1.8.7.1 | SIR | - Closed in the default model.